Glycerophospholipid metabolism in Clostridium sporogenes ATCC 15579 (part 1 of 2)
Subsystem of AGORA 1.03 Clostridium sporogenes ATCC 15579, a genome-scale metabolic model of Clostridium sporogenes ATCC 15579. It holds 187 reactions and 26 genes.

1. 14-methyl-hexa-decanoyl-ACP[acyl-carrier-protein] transferase
   14-methyl-hexa-decanoyl-ACP + Coenzyme A ⇌ acyl carrier protein + fa12coa,Anteiso-C17:0 CoA Anteisoheptadecanoyl-CoA  (cytosol)
   Genes: 6666666.58973.peg.926

2. 2-methylbutanoyl-CoA[acyl-carrier-protein] transferase
   2-methylbutanoyl-CoA(4-) + acyl carrier protein ⇌ 2-methylbutanoyl-ACP,2-methylbutyryl-ACP + Coenzyme A  (cytosol)
   Genes: 6666666.58973.peg.926

3. 12-methyl-tetra-decanoyl-ACP[acyl-carrier-protein] transferase
   12-methyl-tetra-decanoyl-ACP + Coenzyme A ⇌ acyl carrier protein + fa4coa,Anteiso-C15:0 CoA Anteisopentadecanoyl-CoA  (cytosol)
   Genes: 6666666.58973.peg.926

4. 2-methylpropionyl-CoA[acyl-carrier-protein] transferase
   acyl carrier protein + isobutyryl-CoA(4-) ⇌ 2-methylpropionyl-ACP,isobutyryl-ACP + Coenzyme A  (cytosol)
   Genes: 6666666.58973.peg.926

5. 14-methyl-pentadecanoyl-ACP[acyl-carrier-protein] transferase
   14-methyl-pentadecanoyl-ACP + Coenzyme A ⇌ acyl carrier protein + fa6coa,Iso-C16:0 CoA Isohexadecanoyl-CoA  (cytosol)
   Genes: 6666666.58973.peg.926

6. 15-methyl-hexa-decanoyl-ACP[acyl-carrier-protein] transferase
   15-methyl-hexa-decanoyl-ACP + Coenzyme A ⇌ acyl carrier protein + fa11coa, Iso-C17:0 CoA Isoheptadecanoyl-CoA  (cytosol)
   Genes: 6666666.58973.peg.926

7. 13-methyl-tetra-decanoyl-ACP[acyl-carrier-protein] transferase
   13-methyl-tetra-decanoyl-ACP + Coenzyme A ⇌ acyl carrier protein + fa3coa,Iso-C15:0 CoA Isopentadecanoyl-CoA  (cytosol)
   Genes: 6666666.58973.peg.926

8. 12-methyl-tridecanoyl-ACP[acyl-carrier-protein] transferase
   12-methyl-tridecanoyl-ACP + Coenzyme A ⇌ acyl carrier protein + fa1coa,Iso-C14:0 CoA Isotetradecanoyl-CoA  (cytosol)
   Genes: 6666666.58973.peg.926

9. 3-methylbutanoyl-CoA[acyl-carrier-protein] transferase
   acyl carrier protein + Isovaleryl-CoA ⇌ 3-methylbutanoyl-ACP,isovaleryl-ACP + Coenzyme A  (cytosol)
   Genes: 6666666.58973.peg.926

10. hexadecanoyl-ACP[acyl-carrier-protein] transferase
   Coenzyme A + Palmitoyl-ACP (n-C16:0ACP) ⇌ acyl carrier protein + Palmitoyl-CoA (n-C16:0CoA)  (cytosol)
   Genes: 6666666.58973.peg.926

11. stearyl-ACP[acyl-carrier-protein] transferase
   Coenzyme A + Octadecanoyl-ACP (n-C18:0ACP) ⇌ acyl carrier protein + Stearoyl-CoA (n-C18:0CoA)  (cytosol)
   Genes: 6666666.58973.peg.926

12. tetradecanoyl-ACP[acyl-carrier-protein] transferase
   Coenzyme A + Myristoyl-ACP (n-C14:0ACP) ⇌ acyl carrier protein + Tetradecanoyl-CoA (n-C14:0CoA)  (cytosol)
   Genes: 6666666.58973.peg.926

13. myristoyl-1-acylglycerol-3-phosphate O-acyltransferase
   1-tetradecanoyl-sn-glycerol 3-phosphate + Tetradecanoyl-CoA (n-C14:0CoA) → Coenzyme A + 1,2-ditetradecanoyl-sn-glycerol 3-phosphate  (cytosol)
   Genes: 6666666.58973.peg.710 or 6666666.58973.peg.1029

14. CDP-diacylglycerol synthetase (n-C14:0), EC 2.7.7.41
   CTP + proton + 1,2-ditetradecanoyl-sn-glycerol 3-phosphate → CDP-1,2-ditetradecanoylglycerol + Diphosphate  (cytosol)
   Genes: 6666666.58973.peg.2499

15. Phosphatidylglycerol synthase (n-C14:0)
   CDP-1,2-ditetradecanoylglycerol + Glycerol 3-phosphate → CMP + proton + Phosphatidylglycerophosphate (ditetradecanoyl, n-C14:0)  (cytosol)
   Genes: 6666666.58973.peg.2524 or 6666666.58973.peg.1664

16. phosphatidylglycerol phosphate phosphatase (n-C14:0)
   Water + Phosphatidylglycerophosphate (ditetradecanoyl, n-C14:0) → Phosphatidylglycerol (ditetradecanoyl, n-C14:0) + hydrogenphosphate  (cytosol)
   Genes: 6666666.58973.peg.549

17. myristoyl-cardiolipin synthase
   2 Phosphatidylglycerol (ditetradecanoyl, n-C14:0) ⇌ cardiolipin (tetratetradecanoyl, n-C14:0) + Glycerol  (cytosol)
   Genes: 6666666.58973.peg.2254

18. palmitoyl-cardiolipin synthase
   2 Phosphatidylglycerol (dihexadecanoyl, n-C16:0) ⇌ cardiolipin (tetrahexadecanoyl, n-C16:0) + Glycerol  (cytosol)
   Genes: 6666666.58973.peg.2254

19. stearoyl-cardiolipin synthase
   2 Phosphatidylglycerol (dioctadecanoyl, n-C18:0) ⇌ cardiolipin (tetraoctadecanoyl, n-C18:0) + Glycerol  (cytosol)
   Genes: 6666666.58973.peg.2254

20. anteisopentadecanoyl-cardiolipin synthase
   2 Phosphatidylglycerol (12-methyl-tetradecanoyl, anteiso-C15) ⇌ cardiolipin (12-methyl-tetradecanoyl, anteiso-C15) + Glycerol  (cytosol)
   Genes: 6666666.58973.peg.2254

21. anteisoheptadecanoyl-cardiolipin synthase
   2 Phosphatidylglycerol (14-methyl-hexadecanoyl, anteiso-C17) ⇌ cardiolipin (14-methyl-hexadecanoyl, anteiso-C17) + Glycerol  (cytosol)
   Genes: 6666666.58973.peg.2254

22. isotetradecanoyl-cardiolipin synthase
   2 Phosphatidylglycerol (12-methyltridecanoyl, iso-C14) ⇌ cardiolipin (12-methyl-tridecanoyl, iso-C14) + Glycerol  (cytosol)
   Genes: 6666666.58973.peg.2254

23. isopentadecanoyl-cardiolipin synthase
   2 Phosphatidylglycerol (13-methyltetradecanoyl, iso-C15) ⇌ cardiolipin (13-methyl-tetradecanoyl, iso-C15) + Glycerol  (cytosol)
   Genes: 6666666.58973.peg.2254

24. isohexadecanoyl-cardiolipin synthase
   2 Phosphatidylglycerol (14-methylpentadecanoyl, iso-C16) ⇌ cardiolipin (14-methyl-pentadecanoyl, iso-C16) + Glycerol  (cytosol)
   Genes: 6666666.58973.peg.2254

25. isoheptadecanoyl-cardiolipin synthase
   2 Phosphatidylglycerol (15-methyl-hexadecanoyl, iso-C17) ⇌ cardiolipin (15-methyl-hexadecanoyl, iso-C17) + Glycerol  (cytosol)
   Genes: 6666666.58973.peg.2254

26. Glycerol dehydrogenase, EC 1.1.1.6
   Glycerol + Nicotinamide adenine dinucleotide → glycerone + proton + Nicotinamide adenine dinucleotide - reduced  (cytosol)
   Genes: 6666666.58973.peg.1612 or 6666666.58973.peg.2901

27. dihydroxyacetone kinase, EC 2.7.1.29
   ATP + glycerone → ADP + Dihydroxyacetone phosphate + proton  (cytosol)
   Genes: 6666666.58973.peg.1611

28. Glycerol-3-Phosphate Dehydrogenase (NAD), EC 1.1.1.8, 1.1.1.94
   Glycerol 3-phosphate + Nicotinamide adenine dinucleotide ⇌ Dihydroxyacetone phosphate + proton + Nicotinamide adenine dinucleotide - reduced  (cytosol)
   Genes: 6666666.58973.peg.2403

29. glycerol-3-phosphate dehydrogenase (NADP), EC 1.1.1.94
   Glycerol 3-phosphate + Nicotinamide adenine dinucleotide phosphate ⇌ Dihydroxyacetone phosphate + proton + Nicotinamide adenine dinucleotide phosphate - reduced  (cytosol)
   Genes: 6666666.58973.peg.2403

30. Glycerol Kinase, EC 2.7.1.30
   ATP + Glycerol → ADP + Glycerol 3-phosphate + proton  (cytosol)
   Genes: 6666666.58973.peg.2156

31. glycerol-3-phosphate acyltransferase (C12:0), EC 2.3.1.15
   Dodecanoyl-ACP (n-C12:0ACP) + Glycerol 3-phosphate → 1-acyl-sn-glycerol 3-phosphate(2-) + acyl carrier protein  (cytosol)
   Genes: 6666666.58973.peg.2719 and 6666666.58973.peg.2472

32. 1-tetradecanoyl-sn-glycerol 3-phosphate O-acyltransferase (n-C12:0), EC 2.3.1.51
   1-acyl-sn-glycerol 3-phosphate(2-) + Dodecanoyl-ACP (n-C12:0ACP) → acyl carrier protein + 1,2-didodecanoyl-sn-glycerol 3-phosphate  (cytosol)
   Genes: 6666666.58973.peg.710 or 6666666.58973.peg.1029

33. CDP-diacylglycerol synthetase (n-C12:0), EC 2.7.7.41
   CTP + proton + 1,2-didodecanoyl-sn-glycerol 3-phosphate → CDP-1,2-didodecanoylglycerol + Diphosphate  (cytosol)
   Genes: 6666666.58973.peg.2499

34. Phosphatidylglycerol synthase (n-C12:0), EC 2.7.8.5
   CDP-1,2-didodecanoylglycerol + Glycerol 3-phosphate → CMP + proton + Phosphatidylglycerophosphate (didodecanoyl, n-C12:0)  (cytosol)
   Genes: 6666666.58973.peg.2524 or 6666666.58973.peg.1664

35. phosphatidylglycerol phosphate phosphatase (n-C14:0), EC 3.1.3.27
   Water + Phosphatidylglycerophosphate (didodecanoyl, n-C12:0) → Phosphatidylglycerol (didodecanoyl, n-C12:0) + hydrogenphosphate  (cytosol)
   Genes: 6666666.58973.peg.549

36. Phosphatidylserine syntase (n-C12:0), EC 2.7.8.8
   CDP-1,2-didodecanoylglycerol + L-serine → CMP + proton + phosphatidylserine (didodecanoyl, n-C12:0)  (cytosol)
   Genes: 6666666.58973.peg.720

37. Phosphatidylserine decarboxylase (n-C12:0), EC 4.1.1.65
   proton + phosphatidylserine (didodecanoyl, n-C12:0) → carbon dioxide + phosphatidylethanolamine (didodecanoyl, n-C12:0)  (cytosol)
   Genes: 6666666.58973.peg.14

38. Lysophospholipase L1 (2-acylglycerophosphotidate, n-C12:0)
   1-acyl-sn-glycerol 3-phosphate(2-) + Water → laurate + Glycerol 3-phosphate + proton  (cytosol)
   Genes: 6666666.58973.peg.1249 or 6666666.58973.peg.1250 or 6666666.58973.peg.1120

39. glycerol-3-phosphate acyltransferase (C14:0), EC 2.3.1.15
   Glycerol 3-phosphate + Myristoyl-ACP (n-C14:0ACP) → 1-tetradecanoyl-sn-glycerol 3-phosphate + acyl carrier protein  (cytosol)
   Genes: 6666666.58973.peg.2719 and 6666666.58973.peg.2472

40. 1-tetradecanoyl-sn-glycerol 3-phosphate O-acyltransferase (n-C14:0), EC 2.3.1.51
   1-tetradecanoyl-sn-glycerol 3-phosphate + Myristoyl-ACP (n-C14:0ACP) → acyl carrier protein + 1,2-ditetradecanoyl-sn-glycerol 3-phosphate  (cytosol)
   Genes: 6666666.58973.peg.710 or 6666666.58973.peg.1029

41. Lysophospholipase L1 (2-acylglycerophosphotidate, n-C14:0)
   1-tetradecanoyl-sn-glycerol 3-phosphate + Water → Glycerol 3-phosphate + proton + tetradecanoate (n-C14:0)  (cytosol)
   Genes: 6666666.58973.peg.1249 or 6666666.58973.peg.1250 or 6666666.58973.peg.1120

42. glycerol-3-phosphate acyltransferase (C14:1), EC 2.3.1.15
   Glycerol 3-phosphate + cis-tetradec-7-enoyl-[acyl-carrier protein] (n-C14:1) → 1-tetradec-7-enoyl-sn-glycerol 3-phosphate + acyl carrier protein  (cytosol)
   Genes: 6666666.58973.peg.2719 and 6666666.58973.peg.2472

43. 1-tetradec-7-enoyl-sn-glycerol 3-phosphate O-acyltransferase (n-C14:1), EC 2.3.1.51
   1-tetradec-7-enoyl-sn-glycerol 3-phosphate + cis-tetradec-7-enoyl-[acyl-carrier protein] (n-C14:1) → acyl carrier protein + 1,2-ditetradec-7-enoyl-sn-glycerol 3-phosphate  (cytosol)
   Genes: 6666666.58973.peg.710 or 6666666.58973.peg.1029

44. CDP-diacylglycerol synthetase (n-C14:1), EC 2.7.7.41
   CTP + proton + 1,2-ditetradec-7-enoyl-sn-glycerol 3-phosphate → CDP-1,2-ditetradec-7-enoylglycerol + Diphosphate  (cytosol)
   Genes: 6666666.58973.peg.2499

45. Phosphatidylglycerol synthase (n-C14:1)
   CDP-1,2-ditetradec-7-enoylglycerol + Glycerol 3-phosphate → CMP + proton + Phosphatidylglycerophosphate (ditetradec-7-enoyl, n-C14:1)  (cytosol)
   Genes: 6666666.58973.peg.2524 or 6666666.58973.peg.1664

46. phosphatidylglycerol phosphate phosphatase (n-C14:1)
   Water + Phosphatidylglycerophosphate (ditetradec-7-enoyl, n-C14:1) → Phosphatidylglycerol (ditetradec-7-enoyl, n-C14:1) + hydrogenphosphate  (cytosol)
   Genes: 6666666.58973.peg.549

47. Phosphatidylserine syntase (n-C14:1)
   CDP-1,2-ditetradec-7-enoylglycerol + L-serine → CMP + proton + phosphatidylserine (ditetradec-7-enoyl, n-C14:1)  (cytosol)
   Genes: 6666666.58973.peg.720

48. Phosphatidylserine decarboxylase (n-C14:1)
   proton + phosphatidylserine (ditetradec-7-enoyl, n-C14:1) → carbon dioxide + phosphatidylethanolamine (ditetradec-7-enoyl, n-C14:1)  (cytosol)
   Genes: 6666666.58973.peg.14

49. Lysophospholipase L1 (2-acylglycerophosphotidate, n-C14:1)
   1-tetradec-7-enoyl-sn-glycerol 3-phosphate + Water → Glycerol 3-phosphate + proton + tetradecenoate (n-C14:1)  (cytosol)
   Genes: 6666666.58973.peg.1249 or 6666666.58973.peg.1250 or 6666666.58973.peg.1120

50. glycerol-3-phosphate acyltransferase (C16:0), EC 2.3.1.15
   Glycerol 3-phosphate + Palmitoyl-ACP (n-C16:0ACP) → 1-hexadecanoyl-sn-glycerol 3-phosphate + acyl carrier protein  (cytosol)
   Genes: 6666666.58973.peg.2719 and 6666666.58973.peg.2472

51. palmitoyl-1-acylglycerol-3-phosphate O-acyltransferase
   1-hexadecanoyl-sn-glycerol 3-phosphate + Palmitoyl-CoA (n-C16:0CoA) → Coenzyme A + 1,2-dihexadecanoyl-sn-glycerol 3-phosphate  (cytosol)
   Genes: 6666666.58973.peg.710 or 6666666.58973.peg.1029

52. CDP-diacylglycerol synthetase (n-C16:0), EC 2.7.7.41
   CTP + proton + 1,2-dihexadecanoyl-sn-glycerol 3-phosphate → CDP-1,2-dihexadecanoylglycerol + Diphosphate  (cytosol)
   Genes: 6666666.58973.peg.2499

53. Phosphatidylglycerol synthase (n-C16:0), EC 2.7.8.5
   CDP-1,2-dihexadecanoylglycerol + Glycerol 3-phosphate → CMP + proton + Phosphatidylglycerophosphate (dihexadecanoyl, n-C16:0)  (cytosol)
   Genes: 6666666.58973.peg.2524 or 6666666.58973.peg.1664

54. phosphatidylglycerol phosphate phosphatase (n-C16:0), EC 3.1.3.27
   Water + Phosphatidylglycerophosphate (dihexadecanoyl, n-C16:0) → Phosphatidylglycerol (dihexadecanoyl, n-C16:0) + hydrogenphosphate  (cytosol)
   Genes: 6666666.58973.peg.549

55. Phosphatidylserine syntase (n-C16:0), EC 2.7.8.8
   CDP-1,2-dihexadecanoylglycerol + L-serine → CMP + proton + phosphatidylserine (dihexadecanoyl, n-C16:0)  (cytosol)
   Genes: 6666666.58973.peg.720

56. Phosphatidylserine decarboxylase (n-C16:0), EC 4.1.1.65
   proton + phosphatidylserine (dihexadecanoyl, n-C16:0) → carbon dioxide + phosphatidylethanolamine (dihexadecanoyl, n-C16:0)  (cytosol)
   Genes: 6666666.58973.peg.14

57. 1-hexadecanoyl-sn-glycerol 3-phosphate O-acyltransferase (n-C16:0), EC 2.3.1.51
   1-hexadecanoyl-sn-glycerol 3-phosphate + Palmitoyl-ACP (n-C16:0ACP) → acyl carrier protein + 1,2-dihexadecanoyl-sn-glycerol 3-phosphate  (cytosol)
   Genes: 6666666.58973.peg.710 or 6666666.58973.peg.1029

58. Lysophospholipase L1 (2-acylglycerophosphotidate, n-C16:0)
   1-hexadecanoyl-sn-glycerol 3-phosphate + Water → Glycerol 3-phosphate + proton + Hexadecanoate (n-C16:0)  (cytosol)
   Genes: 6666666.58973.peg.1249 or 6666666.58973.peg.1250 or 6666666.58973.peg.1120

59. glycerol-3-phosphate acyltransferase (C16:1), EC 2.3.1.15
   Glycerol 3-phosphate + cis-hexadec-9-enoyl-[acyl-carrier protein] (n-C16:1) → 1-hexadec-9-enoyl-sn-glycerol 3-phosphate + acyl carrier protein  (cytosol)
   Genes: 6666666.58973.peg.2719 and 6666666.58973.peg.2472

60. 1-hexadec-7-enoyl-sn-glycerol 3-phosphate O-acyltransferase (n-C16:1), EC 2.3.1.51
   1-hexadec-9-enoyl-sn-glycerol 3-phosphate + cis-hexadec-9-enoyl-[acyl-carrier protein] (n-C16:1) → acyl carrier protein + 1,2-dihexadec-9-enoyl-sn-glycerol 3-phosphate  (cytosol)
   Genes: 6666666.58973.peg.710 or 6666666.58973.peg.1029

61. CDP-diacylglycerol synthetase (n-C16:1), EC 2.7.7.41
   CTP + proton + 1,2-dihexadec-9-enoyl-sn-glycerol 3-phosphate → CDP-1,2-dihexadec-9-enoylglycerol + Diphosphate  (cytosol)
   Genes: 6666666.58973.peg.2499

62. Phosphatidylglycerol synthase (n-C16:1), EC 2.7.8.5
   CDP-1,2-dihexadec-9-enoylglycerol + Glycerol 3-phosphate → CMP + proton + Phosphatidylglycerophosphate (dihexadec-9-enoyl, n-C16:1)  (cytosol)
   Genes: 6666666.58973.peg.2524 or 6666666.58973.peg.1664

63. phosphatidylglycerol phosphate phosphatase (n-C16:1), EC 3.1.3.27
   Water + Phosphatidylglycerophosphate (dihexadec-9-enoyl, n-C16:1) → Phosphatidylglycerol (dihexadec-9-enoyl, n-C16:1) + hydrogenphosphate  (cytosol)
   Genes: 6666666.58973.peg.549

64. Phosphatidylserine syntase (n-C16:1), EC 2.7.8.8
   CDP-1,2-dihexadec-9-enoylglycerol + L-serine → CMP + proton + phosphatidylserine (dihexadec-9-enoyl, n-C16:1)  (cytosol)
   Genes: 6666666.58973.peg.720

65. Phosphatidylserine decarboxylase (n-C16:1), EC 4.1.1.65
   proton + phosphatidylserine (dihexadec-9-enoyl, n-C16:1) → carbon dioxide + phosphatidylethanolamine (dihexadec-9enoyl, n-C16:1)  (cytosol)
   Genes: 6666666.58973.peg.14

66. Lysophospholipase L1 (2-acylglycerophosphotidate, n-C16:1)
   1-hexadec-9-enoyl-sn-glycerol 3-phosphate + Water → Glycerol 3-phosphate + proton + Hexadecenoate (n-C16:1)  (cytosol)
   Genes: 6666666.58973.peg.1249 or 6666666.58973.peg.1250 or 6666666.58973.peg.1120

67. glycerol-3-phosphate acyltransferase (C18:0), EC 2.3.1.15
   Glycerol 3-phosphate + Octadecanoyl-ACP (n-C18:0ACP) → 1-octadecanoyl-sn-glycerol 3-phosphate + acyl carrier protein  (cytosol)
   Genes: 6666666.58973.peg.2719 and 6666666.58973.peg.2472

68. stearoyl-1-acylglycerol-3-phosphate O-acyltransferase
   1-octadecanoyl-sn-glycerol 3-phosphate + Stearoyl-CoA (n-C18:0CoA) → Coenzyme A + 1,2-dioctadecanoyl-sn-glycerol 3-phosphate  (cytosol)
   Genes: 6666666.58973.peg.710 or 6666666.58973.peg.1029

69. CDP-diacylglycerol synthetase (n-C18:0), EC 2.7.7.41
   CTP + proton + 1,2-dioctadecanoyl-sn-glycerol 3-phosphate → CDP-1,2-dioctadecanoylglycerol + Diphosphate  (cytosol)
   Genes: 6666666.58973.peg.2499

70. Phosphatidylglycerol synthase (n-C18:0), EC 2.7.8.5
   CDP-1,2-dioctadecanoylglycerol + Glycerol 3-phosphate → CMP + proton + Phosphatidylglycerophosphate (dioctadecanoyl, n-C18:0)  (cytosol)
   Genes: 6666666.58973.peg.2524 or 6666666.58973.peg.1664

71. phosphatidylglycerol phosphate phosphatase (n-C18:0), EC 3.1.3.27
   Water + Phosphatidylglycerophosphate (dioctadecanoyl, n-C18:0) → Phosphatidylglycerol (dioctadecanoyl, n-C18:0) + hydrogenphosphate  (cytosol)
   Genes: 6666666.58973.peg.549

72. Phosphatidylserine syntase (n-C18:0), EC 2.7.8.8
   CDP-1,2-dioctadecanoylglycerol + L-serine → CMP + proton + phosphatidylserine (dioctadecanoyl, n-C18:0)  (cytosol)
   Genes: 6666666.58973.peg.720

73. Phosphatidylserine decarboxylase (n-C18:0), EC 4.1.1.65
   proton + phosphatidylserine (dioctadecanoyl, n-C18:0) → carbon dioxide + phosphatidylethanolamine (dioctadecanoyl, n-C18:0)  (cytosol)
   Genes: 6666666.58973.peg.14

74. Phosphatidate phosphatase (n-C18:0)
   Water + 1,2-dioctadecanoyl-sn-glycerol 3-phosphate → 1,2-Diacyl-sn-glycerol (dioctadecanoyl, n-C18:0) + hydrogenphosphate  (cytosol)

75. diacylglycerol kinase (n-C18:0)
   1,2-Diacyl-sn-glycerol (dioctadecanoyl, n-C18:0) + ATP → ADP + proton + 1,2-dioctadecanoyl-sn-glycerol 3-phosphate  (cytosol)
   Genes: 6666666.58973.peg.1988

76. 1-octadecanoyl-sn-glycerol 3-phosphate O-acyltransferase (n-C18:0), EC 2.3.1.51
   1-octadecanoyl-sn-glycerol 3-phosphate + Octadecanoyl-ACP (n-C18:0ACP) → acyl carrier protein + 1,2-dioctadecanoyl-sn-glycerol 3-phosphate  (cytosol)
   Genes: 6666666.58973.peg.710 or 6666666.58973.peg.1029

77. Lysophospholipase L1 (2-acylglycerophosphotidate, n-C18:0)
   1-octadecanoyl-sn-glycerol 3-phosphate + Water → Glycerol 3-phosphate + proton + octadecanoate (n-C18:0)  (cytosol)
   Genes: 6666666.58973.peg.1249 or 6666666.58973.peg.1250 or 6666666.58973.peg.1120

78. glycerol-3-phosphate acyltransferase (C18:1), EC 2.3.1.15
   Glycerol 3-phosphate + cis-octadec-11-enoyl-[acyl-carrier protein] (n-C18:1) → 1-octadec-11-enoyl-sn-glycerol 3-phosphate + acyl carrier protein  (cytosol)
   Genes: 6666666.58973.peg.2719 and 6666666.58973.peg.2472

79. 1-octadec-7-enoyl-sn-glycerol 3-phosphate O-acyltransferase (n-C18:1), EC 2.3.1.51
   1-octadec-11-enoyl-sn-glycerol 3-phosphate + cis-octadec-11-enoyl-[acyl-carrier protein] (n-C18:1) → acyl carrier protein + 1,2-dioctadec-11-enoyl-sn-glycerol 3-phosphate  (cytosol)
   Genes: 6666666.58973.peg.710 or 6666666.58973.peg.1029

80. CDP-diacylglycerol synthetase (n-C18:1), EC 2.7.7.41
   CTP + proton + 1,2-dioctadec-11-enoyl-sn-glycerol 3-phosphate → CDP-1,2-dioctadec-11-enoylglycerol + Diphosphate  (cytosol)
   Genes: 6666666.58973.peg.2499

81. Phosphatidylglycerol synthase (n-C18:1), EC 2.7.8.5
   CDP-1,2-dioctadec-11-enoylglycerol + Glycerol 3-phosphate → CMP + proton + Phosphatidylglycerophosphate (dioctadec-11-enoyl, n-C18:1)  (cytosol)
   Genes: 6666666.58973.peg.2524 or 6666666.58973.peg.1664

82. phosphatidylglycerol phosphate phosphatase (n-C18:1), EC 3.1.3.27
   Water + Phosphatidylglycerophosphate (dioctadec-11-enoyl, n-C18:1) → Phosphatidylglycerol (dioctadec-11-enoyl, n-C18:1) + hydrogenphosphate  (cytosol)
   Genes: 6666666.58973.peg.549

83. Phosphatidylserine syntase (n-C18:1), EC 2.7.8.8
   CDP-1,2-dioctadec-11-enoylglycerol + L-serine → CMP + proton + phosphatidylserine (dioctadec-11-enoyl, n-C18:1)  (cytosol)
   Genes: 6666666.58973.peg.720

84. Phosphatidylserine decarboxylase (n-C18:1), EC 4.1.1.65
   proton + phosphatidylserine (dioctadec-11-enoyl, n-C18:1) → carbon dioxide + phosphatidylethanolamine (dioctadec-11-enoyl, n-C18:1)  (cytosol)
   Genes: 6666666.58973.peg.14

85. Lysophospholipase L1 (2-acylglycerophosphotidate, n-C18:1)
   1-octadec-11-enoyl-sn-glycerol 3-phosphate + Water → Glycerol 3-phosphate + proton + octadecenoate (n-C18:1)  (cytosol)
   Genes: 6666666.58973.peg.1249 or 6666666.58973.peg.1250 or 6666666.58973.peg.1120

86. anteisopentadecanoyl-glycerol-3-phosphate O-acyltransferase
   fa4coa,Anteiso-C15:0 CoA Anteisopentadecanoyl-CoA + Glycerol 3-phosphate + proton → 1-anteisopentadecanoyl-sn-glycerol 3-phosphate (12-methyl-tetradecanoyl, anteiso-C15) + Coenzyme A  (cytosol)
   Genes: 6666666.58973.peg.2719 and 6666666.58973.peg.2472

87. anteisopentadecanoyl-1-acylglycerol-3-phosphate O-acyltransferase
   1-anteisopentadecanoyl-sn-glycerol 3-phosphate (12-methyl-tetradecanoyl, anteiso-C15) + fa4coa,Anteiso-C15:0 CoA Anteisopentadecanoyl-CoA → Coenzyme A + proton + 1,2-dianteisopentadecanoyl-sn-glycerol 3-phosphate (12-methyl-tetradecanoyl, anteiso-C15)  (cytosol)
   Genes: 6666666.58973.peg.710 or 6666666.58973.peg.1029

88. anteisopentadecanoyl-phosphatidate cytidylyltransferase
   CTP + proton + 1,2-dianteisopentadecanoyl-sn-glycerol 3-phosphate (12-methyl-tetradecanoyl, anteiso-C15) → CDP-1,2-dianteisopentadecanoylglycerol (12-methyl-tetradecanoyl, anteiso-C15) + Diphosphate  (cytosol)
   Genes: 6666666.58973.peg.2499

89. anteisopentadecanoyl-CDPdiacylglycerolsn-glycerol-3-phosphate 3-phosphatidyltransferase
   CDP-1,2-dianteisopentadecanoylglycerol (12-methyl-tetradecanoyl, anteiso-C15) + Glycerol 3-phosphate → CMP + proton + Phosphatidylglycerophosphate (12-methyl-tetradecanoyl, anteiso-C15)  (cytosol)
   Genes: 6666666.58973.peg.2524 or 6666666.58973.peg.1664

90. anteisopentadecanoyl-Phosphatidylglycerophosphate phosphohydrolase
   Water + Phosphatidylglycerophosphate (12-methyl-tetradecanoyl, anteiso-C15) → Phosphatidylglycerol (12-methyl-tetradecanoyl, anteiso-C15) + hydrogenphosphate  (cytosol)
   Genes: 6666666.58973.peg.549

91. anteisopentadecanoyl-CDPdiacylglycerol-serine O-phosphatidyltransferase
   CDP-1,2-dianteisopentadecanoylglycerol (12-methyl-tetradecanoyl, anteiso-C15) + L-serine → CMP + proton + Phosphatidylserine (12-methyl-tetradecanoyl, anteiso-C15)  (cytosol)
   Genes: 6666666.58973.peg.720

92. anteisopentadecanoyl-phosphatidylserine decarboxylase
   proton + Phosphatidylserine (12-methyl-tetradecanoyl, anteiso-C15) → carbon dioxide + Phosphatidylethanolamine (12-methyl-tetradecanoyl, anteiso-C15)  (cytosol)
   Genes: 6666666.58973.peg.14

93. anteisoheptadecanoyl-glycerol-3-phosphate O-acyltransferase
   fa12coa,Anteiso-C17:0 CoA Anteisoheptadecanoyl-CoA + Glycerol 3-phosphate → 1-anteisoheptadecanoyl-sn-glycerol 3-phosphate (14-methyl-hexadecanoyl, anteiso-C17) + Coenzyme A  (cytosol)
   Genes: 6666666.58973.peg.2719 and 6666666.58973.peg.2472

94. anteisoheptadecanoyl-1-acylglycerol-3-phosphate O-acyltransferase
   1-anteisoheptadecanoyl-sn-glycerol 3-phosphate (14-methyl-hexadecanoyl, anteiso-C17) + fa12coa,Anteiso-C17:0 CoA Anteisoheptadecanoyl-CoA → Coenzyme A + 1,2-dianteisoheptadecanoyl-sn-glycerol 3-phosphate (14-methyl-hexadecanoyl, anteiso-C17)  (cytosol)
   Genes: 6666666.58973.peg.710 or 6666666.58973.peg.1029

95. anteisoheptadecanoyl-phosphatidate cytidylyltransferase
   CTP + proton + 1,2-dianteisoheptadecanoyl-sn-glycerol 3-phosphate (14-methyl-hexadecanoyl, anteiso-C17) → CDP-1,2-dianteisoheptadecanoylglycerol (14-methyl-hexadecanoyl, anteiso-C17) + Diphosphate  (cytosol)
   Genes: 6666666.58973.peg.2499

96. anteisoheptadecanoyl-CDPdiacylglycerolsn-glycerol-3-phosphate 3-phosphatidyltransferase
   CDP-1,2-dianteisoheptadecanoylglycerol (14-methyl-hexadecanoyl, anteiso-C17) + Glycerol 3-phosphate → CMP + proton + Phosphatidylglycerophosphate (14-methyl-hexadecanoyl, anteiso-C17)  (cytosol)
   Genes: 6666666.58973.peg.2524 or 6666666.58973.peg.1664

97. anteisoheptadecanoyl-Phosphatidylglycerophosphate phosphohydrolase
   Water + Phosphatidylglycerophosphate (14-methyl-hexadecanoyl, anteiso-C17) → Phosphatidylglycerol (14-methyl-hexadecanoyl, anteiso-C17) + hydrogenphosphate  (cytosol)
   Genes: 6666666.58973.peg.549

98. anteisoheptadecanoyl-CDPdiacylglycerol-serine O-phosphatidyltransferase
   CDP-1,2-dianteisoheptadecanoylglycerol (14-methyl-hexadecanoyl, anteiso-C17) + L-serine → CMP + proton + Phosphatidylserine (14-methyl-hexadecanoyl, anteiso-C17)  (cytosol)
   Genes: 6666666.58973.peg.720